Halo_GEM_v1 (Halo-GEM): Reactions with no subsystem (part 1 of 3)
Organism: an organism that the file does not name
404 reactions and 496 genes.

reaction | equation | compartment | EC | gene rule | PMID
L-iditol dehydrogenase;L-iditol 2-dehydrogenase | L-iditol + NAD+ <-> keto-L-sorbose + NADH + H+ | cytosol | 1.1.1.14 | TD01GL001535 | -
3',5'-nucleoside bisphosphate phosphatase | Nucleoside-3-5-bisphosphate + H2O -> Nucleoside-Monophosphates + phosphate | cytosol | 3.1.3.97 | TD01GL000764 | -
inosinate nucleosidase | IMP + H2O -> ribose-5-phosphate + hypoxanthine | cytosol | 3.2.2.12 | TD01GL001920 | -
isopentenol kinase | ATP + isopentenol -> ADP + dimethylallyl phosphate + H+ | cytosol | - | TD01GL000221 | -
flavin prenyltransferase;FMN prenyltransferase | dimethylallyl phosphate + FMNH2 -> prenylated FMNH2 + phosphate | cytosol | 2.5.1.129 | TD01GL001554 | -
glyoxalase III | glyoxal + H2O -> glycolate + H+ | cytosol | - | TD01GL003120 | -
glycolate dehydrogenase | ETR-Quinones + glycolate -> ETR-Quinols + glyoxylate | cytosol | 1.1.99.14 | TD01GL003031 or TD01GL003030 or TD01GL003032 | -
periplasmic protein-L-methionine-(R)-S-oxide reductase | ETR-Quinols + (2S)-2-amino-4-[(R)-methylsulfinyl]butanoic acid residue -> ETR-Quinones + Protein-L-methionine + H2O | cytosol | - | TD01GL000813 or TD01GL000812 | -
choline dehydrogenase | choline + ETR-Quinones -> betaine aldehyde + ETR-Quinols | cytosol | 1.1.99.1 | TD01GL002123 | -
periplasmic protein-L-methionine-(S)-S-oxide reductase | ETR-Quinols + (2S)-2-amino-4-[(S)-methylsulfinyl]butanoic acid residue -> ETR-Quinones + Protein-L-methionine + H2O | cytosol | - | TD01GL000813 or TD01GL000812 | -
(S)-2-hydroxybutanoate dehydrogenase | (S)-2-hydroxybutanoate + ETR-Quinones -> 2-oxobutanoate + ETR-Quinols | cytosol | - | TD01GL001814 or TD01GL000070 | -
D-amino acid dehydrogenase;D-amino-acid:quinone oxidoreductase (deaminating) | D-Amino-Acids + ETR-Quinones + H2O -> 2-Oxo-carboxylates + ammonium + ETR-Quinols | cytosol | 1.4.5.1 | TD01GL003398 | -
betaine aldehyde dehydrogenase | betaine aldehyde hydrate + ETR-Quinones -> glycine betaine + ETR-Quinols + H+ | cytosol | - | TD01GL002123 | -
quinone oxidoreductase;quinone reductase;NAD(P)H:quinone oxidoreductase;NAD(P)H dehydrogenase (quinone) | ETR-Quinones + NADH-P-OR-NOP + H+ -> ETR-Quinols + NAD(P)+ | cytosol | 1.6.5.2 | TD01GL002677 | -
UDP-N-acetylgalactosamine 6-dehydrogenase | UDP-N-acetyl-alpha-D-galactosamine + 2 NAD(P)+ + H2O -> UDP-N-acetyl-alpha-D-galactosaminouronate + 2 NADH-P-OR-NOP + 3 H+ | cytosol | - | TD01GL002513 | -
Dihydropteridine reductase;dihydropteridine reductase | Dihydropteridine + NADH-P-OR-NOP + H+ -> Tetrahydropteridine + NAD(P)+ | cytosol | 1.5.1.34 | TD01GL002111 | -
ketimine reductase | 3,4-dehydrothiomorpholine-3-carboxylate + NADH-P-OR-NOP + 2 H+ -> NAD(P)+ + thiomorpholine-3-carboxylate | cytosol | 1.5.1.25 | TD01GL000677 | -
nitric oxide dioxygenase | NADH-P-OR-NOP + 2 nitric oxide + 2 oxygen -> NAD(P)+ + 2 nitrate + H+ | cytosol | 1.14.12.17 | TD01GL002111 | -
protein-methionine-S-oxide reductase | Ox-Thioredoxin + Protein-L-methionine + H2O <-> (2S)-2-amino-4-[(R)-methylsulfinyl]butanoic acid residue + Red-Thioredoxin | cytosol | 1.8.4.12 | TD01GL001130 or TD01GL002558 | -
protein-methionine-S-oxide reductase | (2S)-2-amino-4-[(S)-methylsulfinyl]butanoic acid residue + Red-Thioredoxin -> Ox-Thioredoxin + Protein-L-methionine + H2O | cytosol | 1.8.4.11 | TD01GL001864 or TD01GL002820 | -
peroxiredoxin;lipid hydroperoxide peroxidase;thiol peroxidase | Alkyl-Hydro-Peroxides + Red-Thioredoxin -> Alcohols + Ox-Thioredoxin + H2O | cytosol | 1.11.1.15 | TD01GL001016 or TD01GL000909 or TD01GL003088 | -
methionine-S-sulfoxide reductase;methionine sulfoxide reductase | L-methionine-(S)-S-oxide + Red-Thioredoxin -> L-methionine + Ox-Thioredoxin + H2O | cytosol | 1.8.4.13 | TD01GL001864 or TD01GL002820 | -
Protein_synthesis | 0.295792 L-arginine + 0.241055 L-asparagine + 0.09158 L-cysteine + 0.26316 L-glutamine + 0.26316 L-glutamate + 0.612638 glycine + 0.094738 L-histidine + 0.290529 L-isoleucine + 0.513689 L-alanine + 0.241055 L-aspartate + 0.450531 L-leucine + 0.343161 L-lysine + 0.153686 L-methionine + 0.185265 L-phenylalanine + 0.221055 L-proline + 0.215792 L-serine + 0.253687 L-threonine + 0.056843 L-tryptophan + 0.137896 L-tyrosine + 0.423162 L-valine -> protein | cytosol | - | - | -
Biomass_v1 | 0.000223 10-Formyltetrahydrofolate + 0.000223 3-(all-trans-octaprenyl)benzene-1,2-diol + 2.6e-05 [2Fe-2S] iron-sulfur cluster + 75.3772 ATP + 2e-06 biotin + 0.000576 CoA + 0.00026 [4Fe-4S] iron-sulfur cluster + 5.5e-05 Undecaprenyl diphosphate + 0.013894 Two disacharide linked murein units, pentapeptide crosslinked tetrapeptide (A2pm->D-ala) (middle of chain) + 0.000223 FAD + 0.000223 5-10-Methylenetetrahydrofolate + 0.000447 NADP+ + 0.001831 NAD+ + 0.000223 ferroheme b + 0.000223 pyridoxal 5'-phosphate + 0.000223 riboflavin + 0.000223 S-Adenosyl-L-methionine + 0.000223 siroheme + 9.8e-05 succinyl-CoA + 0.000223 Tetrahydrofolate + 0.000223 thiamine diphosphate + 70.0288 H2O + DNA + ions + Lipids c + protein + RNA c -> 75.3772 ADP + 0.773903 diphosphate + 75.3772 H+ + 75.3732 phosphate | cytosol | - | - | -
2-keto-4-hydroxyglutarate aldolase | (4S)-4-hydroxy-2-oxoglutarate <-> glyoxylate + pyruvate | cytosol | 4.1.3.42 | TD01GL001439 | -
glycolate:cation symporter | Glycolate [extracellular space] + Na+ [extracellular space] <-> glycolate [cytosol] + Na+ [cytosol] | several | - | TD01GL003050 | -
tRNA cmo5U34 methyltransferase | 5-oxyacetylU34-tRNA + S-Adenosyl-L-methionine -> 5-methoxycarbonylmethoxyU34-tRNA + S-adenosyl-L-homocysteine | cytosol | - | TD01GL002425 | -
tRNA (5-methoxycarbonylmethoxyuridine)-ribose methyltransferase | 5-methoxycarbonylmethoxyU34-tRNA + S-Adenosyl-L-methionine -> S-adenosyl-L-homocysteine + H+ + a 5-(methoxycarbonylmethoxy)-2'-O-methyluridine34 in tRNA | cytosol | - | TD01GL003765 | -
D-ribulose 5-phosphate 1-dehydrogenase | NADH + H+ + D-ribulose 5-phosphate -> 1-deoxy-D-xylulose 5-phosphate + NAD+ + H2O | cytosol | - | TD01GL000396 | -
isobutyraldehyde reductase | isobutanal + NADPH + H+ -> isobutanol + NADP+ | cytosol | - | TD01GL002741 | -
tRNA threonylcarbamoyladenosine dehydratase | ATP + N6-L-threonylcarbamoyladenine37-tRNAs -> ADP + Cyclic-N6-threonylcarbamoyl-A37-tRNAs + H+ + phosphate | cytosol | - | TD01GL000607 | -
tRNA m6t6A37 methyltransferase | N6-L-threonylcarbamoyladenine37-tRNAs + S-Adenosyl-L-methionine -> S-adenosyl-L-homocysteine + N6-met-threonylcarbamoyl-A37-tRNAs + H+ | cytosol | - | TD01GL003067 | -
m7GTP pyrophosphatase | m7GTP + H2O -> N7-methylguanosine 5'-phosphate + diphosphate + H+ | cytosol | - | TD01GL002272 | -
EF-P-Lys34 hydroxylase | 3-methylcrotonoyl-CoA-carboxylase-lysine + NADPH + oxygen + H+ -> EF-P-lysyl-hydroxylysine + NADP+ + H2O | cytosol | - | TD01GL001312 | -
23S rRNA m6A2030 methyltransferase | 16S -rRNA adenine + S-Adenosyl-L-methionine -> 23S-rRNA-N6-m-adenine1618 + S-adenosyl-L-homocysteine + H+ | cytosol | 2.1.1.266 | TD01GL003812 | -
23S rRNA m7G2069 methyltransferase | 23S-rRNA-guanine-2069 + S-Adenosyl-L-methionine -> 23S-rRNA-N7-methylguanine-2069 + S-adenosyl-L-homocysteine | cytosol | 2.1.1.264 | TD01GL001122 | -
16S rRNA m2G1516 methyltransferase | 16S-rRNA-guanine1516 + S-Adenosyl-L-methionine -> 16S-rRNA-N2methylguanine1516 + S-adenosyl-L-homocysteine + H+ | cytosol | 2.1.1.242 | TD01GL003059 | -
(S)-NADHX dehydratase | ADP + (S)-NADHX -> AMP + NADH + H+ + phosphate | cytosol | 4.2.1.136 | TD01GL002381 | -
FMN dependent NADH:quinone reductase, | NADH + H+ + 2 Quinones -> NAD+ + 2 Semiquinones | cytosol | - | TD01GL002672 | -
CTP:2,3,4-saturated L-phosphatidate cytidylyltransferase | 2-3-4-Saturated-L-Phosphatidates + CTP + H+ -> CDP-1,2-diglyceride + diphosphate | cytosol | 2.7.7.41 | TD01GL000528 | -
poly-beta-1,6-N-acetyl-D-glucosamine N-deacetylase | CPD0-1192 + H2O -> acetate + partially deacetylated poly-beta-1,6-N-acetyl-D-glucosamine | cytosol | - | TD01GL001852 | -
acetate:cation symporter | Acetate [extracellular space] + Na+ [extracellular space] <-> acetate [cytosol] + Na+ [cytosol] | several | - | TD01GL003050 | -
FMN dependent NADH-azoreductase | methyl red + 2 NADH + 2 H+ -> anthranilate + N,N-dimethyl-1,4-phenylenediamine + 2 NAD+ | cytosol | 1.7.1.17 | TD01GL002672 | -
diguanylate cyclase | 2 GTP -> cyclic di-3',5'-guanylate + 2 diphosphate | cytosol | 2.7.7.65 | TD01GL003322 or TD01GL002773 or TD01GL003307 or TD01GL001648 or TD01GL003433 or TD01GL002455 or TD01GL002860 or TD01GL003500 or TD01GL002852 or TD01GL000134 or TD01GL002470 or TD01GL003604 | -
c-di-GMP phosphodiesterase;cyclic di-GMP phosphodiesterase | cyclic di-3',5'-guanylate + H2O -> 5'-phosphoguanylyl(3'rarr5')guanosine + H+ | cytosol | 3.1.4.52 | TD01GL002935 or TD01GL002836 or TD01GL000320 or TD01GL002857 or TD01GL003706 or TD01GL003432 or TD01GL003501 or TD01GL002145 or TD01GL003485 or TD01GL003490 or TD01GL003341 or TD01GL002736 or TD01GL000149 or TD01GL003499 | -
allothreonine acetaldehyde-lyase (glycine-forming) | ALLO-THR -> acetaldehyde + glycine | cytosol | - | TD01GL002593 or TD01GL000423 | -
Ap3A synthetase | ADP + ATP + H+ -> bis(5'-adenosyl) triphosphate + diphosphate | cytosol | - | TD01GL000483 | -
alanyl aminopeptidase | General-Protein-Substrates + H2O -> 2 H+ + 2 C-terminal proteinogenic amino-acid residue | cytosol | - | TD01GL002368 | -
lysine 2,3-aminomutase | L-lysine <-> (R)-beta-lysine | cytosol | - | TD01GL002389 | -
EF-P-lysine lysyltransferase | ATP + (R)-beta-lysine + 3-methylcrotonoyl-CoA-carboxylase-lysine -> AMP + EF-P-lysyl-lysine + diphosphate + H+ | cytosol | - | TD01GL002387 | -
murein hydrolase | Peptidoglycan-dimer -> GlcNAc-1-6-anhydro-MurNAc-pentapeptide + NAcMur-Peptide-NAcGlc-Undecaprenols | cytosol | - | TD01GL002363 or TD01GL001565 or TD01GL003100 or TD01GL002635 or TD01GL001768 | -
3 methyl-adenine DNA glycosylase | DNA-3-methyladenines + H2O -> 3-methyladenine + DNA with removed adenine mismatch leaving an AP site | cytosol | 3.2.2.20 | TD01GL003356 | -
N-ethylmaleimide reductase | N-ethylmaleimide + NADPH + H+ -> N-ethylsuccinimide + NADP+ | cytosol | - | TD01GL003383 | -
hydroxyphenylacetyl-CoA thioesterase | 3,4-dihydroxyphenylacetyl-CoA + H2O -> CoA + 3,4-dihydroxyphenylacetate + H+ | cytosol | - | TD01GL003532 | -
NADH pyrophosphatase | NADH + H2O -> AMP + reduced beta-nicotinamide D-ribonucleotide + 2 H+ | cytosol | 3.6.1.22 | TD01GL001773 | -
purine nucleoside phosphoramidase | GMP-N-epsilon-(N-alpha-acetyl lysine methyl ester) 5'-phosphoramidate + H2O -> N-alpha-acetyl lysine methyl ester + GMP | cytosol | - | TD01GL002628 | -
protein-(glutamine-N5) methyltransferase | -Gln- + S-Adenosyl-L-methionine -> S-adenosyl-L-homocysteine + H+ + N(5)-methyl-L-glutamine residue | cytosol | 2.1.1.297 | TD01GL001190 | -
peptidoglycan DD-endopeptidase MepM;murein DD-endopeptidase;peptidoglycan DD-endopeptidase MepH;meso-diaminopimelic acid-D-alanyl endopeptidase | CPD0-1181 + H2O -> CPD0-1182 + CPD0-1183 | cytosol | - | TD01GL000900 | -
L,D-transpeptidase | CPD0-1182 + CPD0-1183 -> CPD0-1185 + D-alanine + H+ | cytosol | - | TD01GL000899 | -
D-alanine oxidase | D-alanine + oxygen + H2O -> ammonium + hydrogen peroxide + pyruvate | cytosol | 1.4.3.19 | TD01GL003211 | -
D-alanyl-D-alanine carboxypeptidase | N-acetyl-muramoyl-(L-alanyl-gamma-D-glutamyl-L-lysyl-D-alanyl-D-alanine) + H2O <-> N-acetyl-muramoyl-(L-alanyl-gamma-D-glutamyl-L-lysyl-D-alanine) + D-alanine | cytosol | 3.4.16.4 | TD01GL001567 | -
D-alanyl-D-alanine carboxypeptidase | L-alanyl-gamma-D-glutamyl-L-lysyl-D-alanyl-D-alanine + H2O <-> L-alanyl-gamma-D-glutamyl-L-lysyl-D-alanine + D-alanine | cytosol | 3.4.16.4 | TD01GL000214 | -
D-alanyl-D-alanine carboxypeptidase | Nalpha,Nepsilon-diacetyl-lysyl-D-alanyl-D-alanine + H2O <-> Nalpha,Nepsilon-diacetyl-lysyl-D-alanine + D-alanine + H+ | cytosol | 3.4.16.4 | TD01GL001567 or TD01GL000214 | -
isoaspartyl dipeptidase;isoaspartyl dipeptide hydrolase | CPD-12991 + H2O -> Amino-Acids-20 + L-aspartate | cytosol | 3.4.19.5 | TD01GL002686 | -
L-aspartate oxidase | fumarate + L-aspartate -> 2-iminosuccinate + H+ + succinate | cytosol | - | TD01GL001260 | -
O-succinyl-L-homoserine sulfhydrylase | hydrogen sulfide + O-succinyl-L-homoserine <-> L-homocysteine + H+ + succinate | cytosol | 2.5.1.48 | TD01GL001641 | -
succinatemdashcitramalate CoA-transferase | (S)-citramalate + succinyl-CoA <-> (3S)-citramalyl-CoA + succinate | cytosol | 2.8.3.22 | TD01GL003287 | -
L-tartrate:succinate antiporter | Succinate [extracellular space] + Tartrate [extracellular space] <-> succinate [cytosol] + L-tartrate [cytosol] | several | - | TD01GL000944 or TD01GL002099 | -
tartrate dehydrogenase;L-tartrate dehydrogenase | NAD+ + L-tartrate <-> 2-hydroxy-3-oxosuccinate + NADH + H+ | cytosol | 1.1.1.93 | TD01GL002676 | -
transport of L-aspartate;L-aspartate:H+ symporter;aspartate transport | L-Aspartate [extracellular space] + 2 H+ [extracellular space] <-> L-aspartate [cytosol] + 2 H+ [cytosol] | several | - | TD01GL001240 | -
serine endoprotease | General-Protein-Substrates + H2O -> 2 H+ + 2 C-terminal proteinogenic amino-acid residue | cytosol | - | TD01GL002326 or TD01GL002231 | -
cysteine sulfinate desulfinase | 3-sulfino-L-alanine + H2O -> L-alanine + H+ + sulfite | cytosol | - | TD01GL001339 | -
uracil-DNA glycosylase | 2'-deoxyuridine in DNA + H2O -> DNA with removed adenine mismatch leaving an AP site + uracil | cytosol | 3.2.2.27 | TD01GL001668 | -
uracil:H+ symporter;uracil:H+ symporter UraA | H+ [extracellular space] + Uracil [extracellular space] <-> H+ [cytosol] + uracil [cytosol] | several | - | TD01GL001670 | -
tRNA 2-selenouridine synthase | selenophosphate + a 5-[(methylamino)methyl]-2-thiouridine34 in tRNA -> thiophosphate + Mnm5Se2U-containing-tRNAs | cytosol | - | TD01GL003192 | -
ADP-ribose pyrophosphatase;ADP-ribose pyrophosphohydrolase;ADP-sugar pyrophosphatase | ADP-D-ribose + H2O -> AMP + ribose-5-phosphate + 2 H+ | cytosol | 3.6.1.53, 3.6.1.13 | TD01GL002419 | -
protein-glutamine N-methyltransferase | -Gln- + S-Adenosyl-L-methionine -> S-adenosyl-L-homocysteine + H+ + N(5)-methyl-L-glutamine residue | cytosol | 2.1.1.298 | TD01GL001166 | -
2,4-dienoyl-CoA reductase | NADPH + H+ + trans-Delta2, cis-Delta4-decadienoyl-CoA -> NADP+ + (2E)-dec-2-enoyl-CoA | cytosol | 1.3.1.34 | TD01GL002668 | -
deoxyribodipyrimidine photolyase | DNA-deoxycytidine-thymidine-dimer + hn -> Cytidine-In-Single-Stranded-DNAs + DNA-thymidines | cytosol | 4.1.99.3 | TD01GL000156 | -
flavin transferase | FAD + -Thr- -> AMP + Protein-flavinated-threonines | cytosol | 2.7.1.180 | TD01GL003774 | -
scyllo-inositol dehydrogenase (NADP+) | scyllo-inositol + NADP+ <-> scyllo-inosose + NADPH + H+ | cytosol | 1.1.1.371 | TD01GL002564 | -
5-methylcytosine deaminase | 5-methylcytosine + H+ + H2O -> ammonium + thymine | cytosol | 3.5.4.1 | TD01GL003351 | -
5-fluorocytosine deaminase | 5-fluorocytosine + H+ + H2O -> ammonium + 5-fluorouracil | cytosol | 3.5.4.1 | TD01GL003351 | -
adenosine 3' nucleotidase;adenosine 3'-phosphate phosphohydrolase;3'AMP phosphatase | adenosine 3'-monophosphate + H2O -> adenosine + phosphate | cytosol | 3.1.3.6 | TD01GL002927 | -
carboxylesterase;carboxylic ester hydrolase | Carboxylic-esters + H2O -> Alcohols + Carboxylates + H+ | cytosol | 3.1.1.1 | TD01GL000625 | -
cytidine 3' nucleotidase;3'CMP phosphatase;cytidine 3'-phosphate phosphohydrolase | cytidine-3'-monophosphate + H2O -> cytidine + phosphate | cytosol | 3.1.3.6 | TD01GL002927 | -
carbapenemase;beta-lactamase;PSE-4 beta-lactamase;penicillinase | Beta-Lactams + H2O -> CPD-8550 + H+ | cytosol | 3.5.2.6 | TD01GL000214 or TD01GL001616 | -
hydroperoxylinolenate reductase | 13(S)-HPOTE + NADPH + H+ -> 13(S)-HOT + NADP+ + H2O | cytosol | - | TD01GL002792 | -
nitrite reductase - NADH dependent | 3 NADH + nitrite + 5 H+ -> ammonium + 3 NAD+ + 2 H2O | cytosol | 1.7.1.15 | TD01GL000879 | -
allantoin racemase | (S)-(+)-allantoin <-> (R)-(-)-allantoin | cytosol | 5.1.99.3 | TD01GL003019 | -
acyl-CoA thioesterase;acyl-coA hydrolase (long chain) | ACYL-COA + H2O -> CoA + Carboxylates + H+ | cytosol | 3.1.2.20 | TD01GL003102 or TD01GL003728 | -
serine/threonine protein kinase | ATP + Protein-L-serine-or-L-threonine -> ADP + H+ + Protein-Ser-or-Thr-phosphate | cytosol | 2.7.11.21, 2.7.11.22, 2.7.11.13, 2.7.11.1, 2.7.11.17, 2.7.11.12 | TD01GL002051 or TD01GL002666 | -
acetylpolyamine amidohydrolase | N-acetylputrescine + H2O -> acetate + putrescine | cytosol | 3.5.1.62 | TD01GL001329 or TD01GL000681 | -
2-iminoacetate deaminase | 2-iminoacetate + H+ + H2O -> ammonium + glyoxylate | cytosol | - | TD01GL003211 | -
NADPHX epimerase | (R)-NADPHX -> (S)-NADPHX | cytosol | 5.1.99.6 | TD01GL002381 | -
(S)-NADPHX dehydratase | ADP + (S)-NADPHX -> AMP + NADPH + H+ + phosphate | cytosol | 4.2.1.136 | TD01GL002381 | -
3-(hydroxyamino)phenol mutase | 3-hydroxyaminophenol <-> aminohydroquinone | cytosol | 5.4.4.3 | TD01GL000237 | -
furfural reductase;NADH-dependent furfural reductase;furfuryl:NAD+oxidoreductase | furfural + NADH + H+ -> furfuryl alcohol + NAD+ | cytosol | - | TD01GL002994 | -
O6-alkylguanine-DNA-alkyltransferase;O-6-methylguanine-DNA methyltransferase | DNA (CONTAINING 6-O-METHYLGUANINE) + PROT-CYS -> DNA-Guanines + Protein-S-methyl-L-cysteine | cytosol | 2.1.1.63 | TD01GL001523 | -
UMP phosphatase;5'-nucleotidase;ribonucleoside monophosphate phosphohydrolase;nucleoside 5'-monophosphate phosphatase;5'-ribonucleotidase;pyrimidine nucleotidase | Ribonucleoside-Monophosphates + H2O -> phosphate + Ribonucleosides | cytosol | 3.1.3.5 | TD01GL000254 or TD01GL002927 | -
DNA-AP site lyase | DNA containing an apurinic/apyrimidinic site -> 3-terminal-unsaturated-sugars + 5-Phospho-terminated-DNAs + H+ | cytosol | 4.2.99.18 | TD01GL002020 or TD01GL001891 | -
DNA ligase | 3-Hydroxy-Terminated-DNAs + 5-Phospho-terminated-DNAs + NAD+ -> AMP + DNA-N + beta-nicotinamide D-ribonucleotide + H+ | cytosol | 6.5.1.6, 6.5.1.2 | TD01GL000760 or TD01GL000056 | -
lipoyl-protein ligase | Gcv-H + Lipoyl-ACP -> Acyl carrier protein + PROTEIN-LIPOYLLYSINE + H+ | cytosol | - | TD01GL001569 | -
2-acylglycerophosphoethanolamine acyltransferase | 2-ACYL-GPE + Acyl-[acyl-carrier protein] <-> Acyl carrier protein + L-1-PHOSPHATIDYL-ETHANOLAMINE | cytosol | 2.3.1.40 | TD01GL000828 | -
acyl-ACP synthetase | Acyl carrier protein + ATP + octanoate -> AMP + Octanoyl-ACP + diphosphate | cytosol | 6.2.1.47 | TD01GL000828 | -
heptadecanoyl-[acp] elongase/decarboxylase | A(H2) + Heptadecanoyl-ACPs + malonyl-CoA + H+ <-> Acyl carrier protein + an oxidized electron carrier + 2 CO2 + CoA + 1-octadecene | cytosol | - | TD01GL001163 | -
acyl-ACP synthetase | Acyl carrier protein + ATP + CPD66-39 -> AMP + diphosphate + Saturated-Fatty-Acyl-ACPs | cytosol | - | TD01GL000828 | -
aldose sugar dehydrogenase | an oxidized electron carrier + Aldoses + H2O -> Aldonic-Acids + A(H2) + H+ | cytosol | - | TD01GL002884 | -
isopentenyl-adenosine tRNA methylthiolase | 2-methylthio-N-dimethylallyladenosine37 in tRNA + A(H2) + 2 S-Adenosyl-L-methionine + S-sulfanyl-[sulfur acceptor] -> S-adenosyl-L-homocysteine + an oxidized electron carrier + 5'-deoxyadenosine + 2-methylsulfanyl-N6-dimethylallyladenosine37 in tRNA + L-methionine + 2 H+ + Unsulfurated-Sulfur-Acceptors | cytosol | 2.8.4.3 | TD01GL001176 | -
D-2-hydroxyglutarate dehydrogenase | an oxidized electron carrier + (R)-2-hydroxyglutarate -> 2-oxoglutarate + A(H2) | cytosol | 1.1.99.39 | TD01GL000685 | -
L-proline trans-4-hydroxylase | 2-oxoglutarate + oxygen + L-proline -> trans-4-hydroxy-L-proline + CO2 + succinate | cytosol | 1.14.11.57 | TD01GL003173 | -
protein-arginine oxygenase | 2-oxoglutarate + 50S-Ribosomal-subunit-protein-L16-Arg + oxygen -> (3R)-3-hydroxy-L-arginine residue + CO2 + succinate | cytosol | 1.14.11.47 | TD01GL001101 | -
selenate reductase | A(H2) + selenate -> an oxidized electron carrier + selenite + H2O | cytosol | 1.97.1.9 | TD01GL003329 | -
hydroperoxidase;catalase-peroxidase | A(H2) + hydrogen peroxide -> an oxidized electron carrier + 2 H2O | cytosol | 1.11.1.21 | TD01GL003441 | -
selenocysteine lyase | A(H2) + L-selenocysteine -> an oxidized electron carrier + L-alanine + 2 H+ + selenide | cytosol | 4.4.1.16 | TD01GL001339 | -
S-sulfanyl-[cysteine desulfurase]:[acceptor protein cysteine] sulfurtransferase;[cysteine desulfurase]-S-sulfanylcysteine:[acceptor protein]-cysteine sulfurtransferase | C15812 + Unsulfurated-Sulfur-Acceptors <-> -Cys- + S-sulfanyl-[sulfur acceptor] | cytosol | - | TD01GL000663 | -
cysteine desulfurtrase;cysteine desulfurase;L-cysteine desulfurase | L-cysteine + Unsulfurated-Sulfur-Acceptors -> L-alanine + S-sulfanyl-[sulfur acceptor] | cytosol | 2.8.1.7 | TD01GL001339 or TD01GL000663 | -
phosphatidylglycerol synthase | glycerol + L-1-PHOSPHATIDYL-ETHANOLAMINE -> ethanolamine + L-1-PHOSPHATIDYL-GLYCEROL | cytosol | - | TD01GL003058 or TD01GL001889 | -
lipid kinase | ATP + L-1-PHOSPHATIDYL-GLYCEROL -> ADP + 1-(3-sn-phosphatidyl)-sn-glycerol 3-phosphate + H+ | cytosol | - | TD01GL002367 | -
phosphoglycerol transferase | L-1-PHOSPHATIDYL-GLYCEROL + MDO-D-Glucoses <-> CPD-16400 + 1,2-Diacyl-sn-glycerol + H+ | cytosol | 2.7.8.20 | TD01GL000011 | -
phospholipase A1 | L-1-PHOSPHATIDYL-ETHANOLAMINE + H2O -> 2-ACYL-GPE + Fatty-Acids + H+ | cytosol | 3.1.1.32 | TD01GL001207 | -
2-acyl-lysophospholipase;2-acyl lysophospholipase | 2-ACYL-GPE + H2O -> Carboxylates + sn-glycero-3-phosphoethanolamine + H+ | cytosol | - | TD01GL001207 | -
phospholipase A2 | L-1-PHOSPHATIDYL-ETHANOLAMINE + H2O -> 2-LYSOPHOSPHATIDYLETHANOLAMINES + Fatty-Acids + H+ | cytosol | 3.1.1.4 | TD01GL001207 | -
1-acyl-lysophospholipase;1-acyl lysophospholipase | 2-LYSOPHOSPHATIDYLETHANOLAMINES + H2O -> Carboxylates + sn-glycero-3-phosphoethanolamine + H+ | cytosol | 3.1.1.5 | TD01GL001207 | -
apolipoprotein N-acyltransferase | Diacylglycerol-Prolipoproteins + L-1-PHOSPHATIDYL-ETHANOLAMINE -> 2-ACYL-GPE + H+ + N-acyl-(S-1,2-diacyl-sn-glyceryl)-L-cysteine residue | cytosol | 2.3.1.269 | TD01GL001172 | -
methionine aminopeptidase | Protein-With-N-Terminal-Met + H2O -> L-methionine + N-Terminal amino acid | cytosol | 3.4.11.18 | TD01GL000522 | -
putidaredoxin-NAD+ reductase | NADH + 2 Oxidized-Putidaredoxins -> NAD+ + H+ + 2 Reduced-Putidaredoxins | cytosol | 1.18.1.5 | TD01GL003742 | -
peptide deformylase | (2S)-2-(formylamino)-4-(methylthio)butanoyl + H2O -> formate + (2S)-2-ammonio-4-(methylsulfanyl)butanoyl | cytosol | 3.5.1.88 | TD01GL000636 | -
N-carbamoyl-L-amino-acid hydrolase | N-Carbamoyl-L-Amino-Acids + 2 H+ + H2O -> ammonium + CO2 + L-Amino-Acids | cytosol | 3.5.1.87 | TD01GL003387 or TD01GL003366 | -
perakine reductase | perakine + NADPH + H+ -> raucaffrinoline + NADP+ | cytosol | 1.1.1.317 | TD01GL001819 | -
N-acetylmuramoyl-L-alanine amidase;N-acetylmuramyl-L-alanine amidase | Peptidoglycans + H2O -> ditrans,octacis-undecaprenyldiphospho-N-acetyl-(N-acetylglucosaminyl)muramate + CPD-17583 | cytosol | 3.5.1.28, 3.4.24.32 | TD01GL002379 | -
N-ethylglycine oxidase | N-ethylglycine + oxygen + H+ + H2O -> ethylamine + glyoxylate + hydrogen peroxide | cytosol | 1.4.3.19 | TD01GL003211 | -
sarcosine oxidase | oxygen + sarcosine + H2O -> glyoxylate + hydrogen peroxide + methylamine | cytosol | 1.4.3.19 | TD01GL003211 | -
phthiodiolenone synthase | 2 (S)-methylmalonyl-CoA + Long-Chain-Acyl-ACPs + 3 malonyl-CoA + 5 NADPH + 10 H+ -> 5 CO2 + 5 CoA + Carboxyphthiodiolenone-PpsAE + 5 NADP+ + 2 H2O | cytosol | - | TD01GL002476 or TD01GL002798 | -
muramoylpentapeptide carboxypeptidase;muramoyl pentapeptide carboxypeptidase | UDP-N-acetyl-alpha-D-muramoyl-L-alanyl-gamma-D-glutamyl-meso-2,6-diaminopimeloyl-D-alanyl-D-alanine + H2O -> D-alanine + UDP-N-acetylmuramoyl-L-alanyl-gamma-D-glutamyl-meso-2,6-diaminopimeloyl-D-alanine | cytosol | 3.4.17.8, 3.4.16.4 | TD01GL001567 or TD01GL000214 | -
Xaa-Pro dipeptidase | Dipeptides-With-Proline-Carboxy + H2O -> Amino-Acids-20 + L-proline | cytosol | 3.4.13.9 | TD01GL001545 | -
proline:Na+ symporter | Na+ [extracellular space] + L-Proline [extracellular space] <-> Na+ [cytosol] + L-proline [cytosol] | several | - | TD01GL001350 or TD01GL001348 | -
alanyl aminopeptidase | Peptide-with-N-terminal-Alanine + H2O -> L-alanine + N-Terminal amino acid | cytosol | 3.4.11.14, 3.4.11.2 | TD01GL002368 | -
DNA-formamidopyrimidine glycosylase | DNA-containing-diamino-hydro-formamidops + H2O -> 2,6-diamino-4-hydroxy-5-(N-methyl)formamidopyrimidine + DNA with removed adenine mismatch leaving an AP site | cytosol | 3.2.2.23 | TD01GL000510 | -
chemotaxis protein methyltransferase | Glu(-) + S-Adenosyl-L-methionine -> S-adenosyl-L-homocysteine + L-glutamate O(5)-methyl ester residue | cytosol | 2.1.1.80 | TD01GL000121 or TD01GL003319 | -
C31-phthiodiolenone synthase | Arachidoyl-ACPs + 2 (S)-methylmalonyl-CoA + 3 malonyl-CoA + 5 NADPH + 10 H+ -> C32-carboxyphthiodiolenone-PpsAE + 5 CO2 + 5 CoA + 5 NADP+ + 2 H2O | cytosol | - | TD01GL002476 or TD01GL002798 | -
methylphosphotriester-DNA-protein-cysteine S methyltransferase | a DNA containing Sp methyl phosphotriester + PROT-CYS -> a DNA without Sp methyl phosphotriester + H+ + Protein-S-methyl-L-cysteine | cytosol | - | TD01GL001523 | -
flavodoxin-NADP+ oxidoreductase;flavodoxin-NADP oxidoreductase;flavodoxin-NADP+ reductase | NADP+ + Reduced-flavodoxins <-> NADPH + Oxidized-flavodoxins + H+ | cytosol | 1.19.1.1 | TD01GL003656 | -
3'-nucleotidase;nucleoside 3'-monophosphate phosphatase | 3-Phosphomonucleotides + H2O -> phosphate + Ribonucleosides | cytosol | 3.1.3.6 | TD01GL002927 | -
cytochrome c peroxidase | 2 A-REDUCED-TORY-PROTEIN + hydrogen peroxide + 2 H+ -> 2 Cytochromes-C-Oxidized + 2 H2O | cytosol | 1.11.1.5 | TD01GL001708 | -